One subsystem of SGB_010 (petemeng/metagenomics-best-practices), a genome-scale metabolic model of an organism or community that the file does not name: 4 reactions and 2 genes.

- Homocysteine + 5-Methyltetrahydropteroyltri-L-glutamate => L-Methionine + Tetrahydropteroyltri-L-glutamate in the cytosol. 5-Methyltetrahydropteroyltri-L-glutamate:L-homocysteine S-methyltransferase (EC 2.1.1.14), encoded by SGB_010__k141_55803_9.
- H2O + ATP + L-Methionine => PPi + Phosphate + H+ + S-Adenosyl-L-methionine in the cytosol. ATP:L-methionine S-adenosyltransferase (EC 2.5.1.6), encoded by SGB_010__k141_19177_13.
- 5-Methyltetrahydropteroyltri-L-glutamate + Selenohomocysteine <=> Tetrahydropteroyltri-L-glutamate + Selenomethionine in the cytosol. 5-methyltetrahydropteroyltri-L-glutamate:L-selenohomocysteine Se-methyltransferase (EC 2.1.1.14), encoded by SGB_010__k141_55803_9.
- H2O + ATP + Selenomethionine => PPi + Phosphate + H+ + Se-Adenosylselenomethionine in the cytosol. ATP:L-selenomethione S-adenosyltransferase (EC 2.5.1.6), encoded by SGB_010__k141_19177_13.

Genes: SGB_010__k141_19177_13, SGB_010__k141_55803_9

Subsystem: PWY-6151-GS